One subsystem of AGORA2 Escherichia coli DEC2D, a genome-scale metabolic model of Escherichia coli DEC2D, version 2.01: 23 reactions and 23 genes.

1. S-Adenosyl-L-methionine:zymosterol C-methyltransferase
   S-Adenosyl-L-methionine + zymosterol <-> S-Adenosyl-L-homocysteine + Fecosterol + proton  (cytosol)
   Genes: WP_000816230.1 or BE94_RS00880 or WP_000174032.1 or BE94_RS07875

2. S-Adenosyl-L-methionine: Cycloartenol Methyltransferase
   S-Adenosyl-L-methionine + Cycloartenol <-> 24-Methylenecycloartanol + S-Adenosyl-L-homocysteine + proton  (cytosol)
   Genes: WP_000816230.1 or BE94_RS00880 or WP_000174032.1 or BE94_RS07875

3. S-Adenosyl-L-methionine:cytochrome-c-L-lysine N6-methyltransferase
   Protein N6,N6-dimethyl-L-lysine + S-Adenosyl-L-methionine <-> Protein N6,N6,N6-trimethyl-L-lysine + S-Adenosyl-L-homocysteine  (cytosol)
   Genes: BE94_RS0125120

4. S-Adenosyl-L-methionine:calmodulin-L-lysine N6-methyltransferase
   S-Adenosyl-L-methionine + Calmodulin L-lysine <-> S-Adenosyl-L-homocysteine + Calmodulin N6-methyl-L-lysine + proton  (cytosol)
   Genes: BE94_RS0125120

5. S-adenosyl-L-methionine:16-methoxy-2,3-dihydro-3-hydroxytabersonine N-methyltransferase
   16-Methoxy-2,3-dihydro-3-hydroxytabersonine + S-Adenosyl-L-methionine <-> S-Adenosyl-L-homocysteine + Deacetoxyvindoline + proton  (cytosol)
   Genes: BE94_RS21515 or WP_000805464.1

6. S-Adenosyl-L-methionine:5,7,4-trihydroxyflavone 4-O-methyltransferase
   S-Adenosyl-L-methionine + Apigenin <-> Acacetin + S-Adenosyl-L-homocysteine + proton  (cytosol)
   Genes: WP_000098896.1 or BE94_RS14445

7. hydroxycinnamoyl-CoA:anthocyanidin 3,5-diglucoside 5-O-glucoside-6-O-hydroxycinnamoyltransferase
   Caffeoyl-CoA + Pelargonidin 3,5-di-beta-D-glucoside <-> Coenzyme A + proton + Pelargonidin 3-glucoside 5-caffeoylglucoside  (cytosol)
   Genes: BE94_RS03115

8. hydroxycinnamoyl-CoA:anthocyanidin 3,5-diglucoside 5-O-glucoside-6-O-hydroxycinnamoyltransferase
   Caffeoyl-CoA + Delphinidin 3,5-diglucoside <-> Coenzyme A + Delphinidin 3-glucoside 5-caffoyl-glucoside + proton  (cytosol)
   Genes: BE94_RS03115

9. hydroxycinnamoyl-CoA:anthocyanidin 3,5-diglucoside 5-O-glucoside-6-O-hydroxycinnamoyltransferase
   4-coumaroyl-CoA(4-) + Pelargonidin 3,5-di-beta-D-glucoside <-> Pelargonidin 3-O-beta-D-glucoside 5-O-(6-coumaroyl-beta-D-glucoside) + Coenzyme A  (cytosol)
   Genes: BE94_RS03115

10. hydroxycinnamoyl-CoA:anthocyanidin 3,5-diglucoside 5-O-glucoside-6-O-hydroxycinnamoyltransferase
   4-coumaroyl-CoA(4-) + Delphinidin 3,5-diglucoside <-> Delphinidin 3-O-beta-D-glucoside 5-O-(6-coumaroyl-beta-D-glucoside) + Coenzyme A  (cytosol)
   Genes: BE94_RS03115

11. hydroxycinnamoyl-CoA:anthocyanidin 3,5-diglucoside 5-O-glucoside-6-O-hydroxycinnamoyltransferase
   Caffeoyl-CoA + Cyanin <-> Cyanidin 3-glucoside 5-caffeoylglucoside + Coenzyme A + proton  (cytosol)
   Genes: BE94_RS03115

12. hydroxycinnamoyl-CoA:anthocyanidin 3,5-diglucoside 5-O-glucoside-6-O-hydroxycinnamoyltransferase
   4-coumaroyl-CoA(4-) + Cyanin <-> Cyanidin 3-O-beta-D-glucoside 5-O-(6-coumaroyl-beta-D-glucoside) + Coenzyme A  (cytosol)
   Genes: BE94_RS03115

13. Kievitone-hydrate hydro-lyase
   Kievitone hydrate <-> Water + Kievitone  (cytosol)
   Genes: BE94_RS15900

14. 4-Methylumbelliferyl-acetate acylhydrolase
   4-Methylumbelliferyl acetate + Water <-> Acetate + proton + Hymecromone  (cytosol)
   Genes: WP_000801825.1 or BE94_RS20030

15. Malonyl-CoA:anthranilate N-malonyltransferase
   anthranilate + Malonyl-CoA <-> Coenzyme A + N-Malonylanthranilate  (cytosol)
   Genes: WP_001186656.1 or BE94_RS21355

16. (R)-mandelate:NAD+ 2-oxidoreductase
   Nicotinamide adenine dinucleotide + (R)-Mandelate <-> Benzoylformate + proton + Nicotinamide adenine dinucleotide - reduced  (cytosol)
   Genes: WP_001289165.1 or BE94_RS04815 or WP_000799949.1

17. quercetin:oxygen 2,3-oxidoreductase (decyclizing)
   O2 + Quercetin <-> 2-Protocatechoylphloroglucinolcarboxylate + carbon monoxide  (cytosol)
   Genes: WP_000639824.1

18. (R)-(+)-Citronellal:NAD+ Oxidoreductase
   Water + Nicotinamide adenine dinucleotide + (R)-(+)-Citronellal <-> Citronellate + 2 proton + Nicotinamide adenine dinucleotide - reduced  (cytosol)
   Genes: WP_001289165.1 or BE94_RS04815 or WP_000799949.1

19. (S)-(-)-Citronellal:NAD+ Oxidoreductase
   Water + Nicotinamide adenine dinucleotide + (S)-3,7-Dimethyloct-6-enal <-> Citronellate + 2 proton + Nicotinamide adenine dinucleotide - reduced  (cytosol)
   Genes: WP_000799949.1 or BE94_RS04815 or WP_001289165.1

20. thiomorpholine-3-carboxylate:NADP+ 5,6-oxidoreductase
   Nicotinamide adenine dinucleotide phosphate + Thiomorpholine 3-carboxylate <-> 3,4-Dehydrothiomorpholine-3-carboxylate + proton + Nicotinamide adenine dinucleotide phosphate - reduced  (cytosol)
   Genes: WP_001028080.1 or BE94_RS17655

21. thiomorpholine-3-carboxylate:NAD+ 5,6-oxidoreductase
   Nicotinamide adenine dinucleotide + Thiomorpholine 3-carboxylate <-> 3,4-Dehydrothiomorpholine-3-carboxylate + proton + Nicotinamide adenine dinucleotide - reduced  (cytosol)
   Genes: WP_001028080.1 or BE94_RS17655

22. violaxanthin-neoxanthin isomerase (epoxide-opening)
   Violaxanthin <-> Neoxanthin  (cytosol)
   Genes: BE94_RS18870 or BE94_RS22205

23. violaxanthin-neoxanthin isomerase (epoxide-opening)
   9-cis-Neoxanthin <-> 9-cis-Violaxanthin  (cytosol)
   Genes: BE94_RS18870 or BE94_RS22205

Genes: WP_000816230.1, BE94_RS00880, WP_000174032.1, BE94_RS07875, BE94_RS0125120, BE94_RS03115, BE94_RS15900, WP_000801825.1, BE94_RS20030, WP_001186656.1, BE94_RS21355, BE94_RS21515, WP_000805464.1, WP_001289165.1, BE94_RS04815, WP_000799949.1, WP_000639824.1, WP_000098896.1, BE94_RS14445, WP_001028080.1, BE94_RS17655, BE94_RS18870, BE94_RS22205

Subsystem: Flavonoid, isoflavonoid, and polyphenol metabolism